# Cardiolipin Biosynthesis CL(i-14:0/a-13:0/18:2(9Z,11Z)/i-21:0)[rac] (SMP0409255)

Organism: Mus musculus
Category: Metabolite Pathway / Metabolic

## Summary
Cardiolipin (CL) is an important component of the inner mitochondrial membrane where it constitutes about 20% of the total lipid composition. It is essential for the optimal function of numerous enzymes that are involved in mitochondrial energy metabolism (Wikipedia). Cardiolipin biosynthesis occurs mainly in the mitochondria, but there also exists an alternative synthesis route for CDP-diacylglycerol that takes place in the endoplasmic reticulum. This second route may supplement this pathway. All membrane-localized enzymes are coloured dark green in the image. First, dihydroxyacetone phosphate (or glycerone phosphate) from glycolysis is used by the cytosolic enzyme glycerol-3-phosphate dehydrogenase [NAD(+)] to synthesize sn-glycerol 3-phosphate. Second, the mitochondrial outer membrane enzyme glycerol-3-phosphate acyltransferase esterifies an acyl-group to the sn-1 position of sn-glycerol 3-phosphate to form 1-acyl-sn-glycerol 3-phosphate (lysophosphatidic acid or LPA). Third, the enzyme 1-acyl-sn-glycerol-3-phosphate acyltransferase converts LPA into phosphatidic acid (PA or 1,2-diacyl-sn-glycerol 3-phosphate) by esterifying an acyl-group to the sn-2 position of the glycerol backbone. PA is then transferred to the inner mitochondrial membrane to continue cardiolipin synthesis. Fourth, magnesium-dependent phosphatidate cytidylyltransferase catalyzes the conversion of PA into CDP-diacylglycerol. Fifth, CDP-diacylglycerol--glycerol-3-phosphate 3-phosphatidyltransferase synthesizes phosphatidylglycerophosphate (PGP). Sixth, phosphatidylglycerophosphatase and protein-tyrosine phosphatase dephosphorylates PGP to form phosphatidylglycerol (PG). Last, cardiolipin synthase catalyzes the synthesis of cardiolipin by transferring a phosphatidyl group from a second CDP-diacylglycerol to PG. It requires a divalent metal cation cofactor.

## References
PMID 3027100, PMID 3755721, PMID 3015943, PMID 1721057, PMID 16682971, PMID 16141072